Lysine biosynthesis in Dialister succinatiphilus YIT 11850
Subsystem of 742743.3 (emmamglass/ProbioticsAndWomensHealth), a genome-scale metabolic model of Dialister succinatiphilus YIT 11850. It holds 13 reactions and 18 genes.
The model file names no subsystems; reactions are grouped by the subsystem or pathway that their identifiers have in BiGG, VMH, KEGG or MetaCyc, so a group may be only a fragment of its pathway.
Gene identifiers with a prefix, such as dho:Dia5BBH33_02330, appear to be sequence matches in KEGG and can belong to other species.

- N-Succinyl-L-2,6-diaminopimelate + 2-Oxoglutarate <-> N-Succinyl-L-2-amino-6-oxopimelate + L-Glutamate in the cytosol. N-Succinyl-L-2,6-Diaminoheptanedioate:2-Oxoglutarate Amino-Transferase (EC 2.6.1.17), encoded by dho:Dia5BBH33_02330.
- L-2-Aminoadipate + 2-Oxoglutarate <-> 2-Oxoadipate + L-Glutamate in the cytosol. 2-Aminoadipic Aminotransferase (EC 2.6.1.39), encoded by dho:Dia5BBH33_03010 or roc:HF520_02675.
- N-acetyl-LL-2,6-diaminopimelate + 2-Oxoglutarate <-> L-2-Acetamido-6-oxopimelate + L-Glutamate in the cytosol. Acetyl-L,L-diaminopimelate aminotransferase (EC 2.6.1.-), encoded by beo:BEH_05085.
- H2O + Succinyl-CoA + tetrahydrodipicolinate <-> N-Succinyl-L-2-amino-6-oxopimelate + CoA in the cytosol. Succinyl-Coa:2,3,4,5-Tetrahydropyridine-2,6-Dicarboxylate N-Succinyltransferase (EC 2.3.1.117), no gene assigned.
- N-Succinyl-L-2,6-diaminopimelate + H2O <-> Succinate + LL-2,6-Diaminopimelate in the cytosol. N-Succinyl-LL-2,6-diaminoheptanedioate amidohydrolase (EC 3.5.1.18), encoded by vil:CFK37_00145 or gah:GAH_00031 or thw:BMG03_18430.
- LL-2,6-Diaminopimelate + 2-Oxoglutarate -> tetrahydrodipicolinate + H2O + L-Glutamate + H+ in the cytosol. Ll-Dap Aminotransferase (EC 2.6.1.83), encoded by dpn:BCB69_02885.
- NAD + tetrahydrodipicolinate <-> Dihydrodipicolinate + NADH + H+ in the cytosol. (S)-2,3,4,5-tetrahydropyridine-2,6-dicarboxylate:NAD(P)+ oxidoreductase (EC 1.3.1.26), encoded by dho:Dia5BBH33_09330.
- NADP + tetrahydrodipicolinate <-> NADPH + H+ + Dihydrodipicolinate in the cytosol. (S)-2,3,4,5-tetrahydropyridine-2,6-dicarboxylate:NAD(P)+ oxidoreductase (EC 1.3.1.26), encoded by dho:Dia5BBH33_09330.
- LL-2,6-Diaminopimelate <-> meso-2,6-Diaminopimelate in the cytosol. DAPE (EC 5.1.1.7), encoded by dho:Dia5BBH33_09270.
- meso-2,6-Diaminopimelate + H2O + NADP <-> L-2-Amino-6-oxopimelate + NADPH + NH3 + H+ in the cytosol. meso-2,6-diaminoheptanedioate:NADP+ oxidoreductase (deaminating) (EC 1.4.1.16), encoded by bpb:bpr_I0298.
- UDP-N-acetylmuramoyl-L-alanyl-D-glutamate + ATP + meso-2,6-Diaminopimelate -> UDP-N-acetylmuramoyl-L-alanyl-D-gamma-glutamyl-meso-2-6-diaminopimelate + ADP + Phosphate + H+ in the cytosol. Udp-N-Acetylmuramoyl-L-Alanyl-D-Glutamate:(L)-Meso-2,6-Diaminoheptanedioate Gamma-Ligase (Adp-Forming) (EC 6.3.2.13), encoded by dho:Dia5BBH33_09830.
- Ala-Ala + UDP-N-acetylmuramoyl-L-alanyl-D-gamma-glutamyl-meso-2-6-diaminopimelate + ATP <-> UDP-N-acetylmuramoyl-L-alanyl-D-glutamyl-6-carboxy-L-lysyl-D-alanyl- D-alanine + ADP + Phosphate + H+ in the cytosol. UDP-N-acetylmuramoyl-L-alanyl-D-glutamyl-meso-2,6-diaminopimeloyl-D-alanyl-D-alanine synthetase (EC 6.3.2.10, 6.3.2.15), encoded by slac:SKTS_14590 or halk:CUU95_12670 or dho:Dia5BBH33_09820 or hmo:HM1_1592.
- H+ + meso-2,6-Diaminopimelate -> L-Lysine + CO2 in the cytosol. DAP-decarboxylase (EC 4.1.1.20), encoded by dho:Dia5BBH33_11300 or caer:CSV91_01285.